AGORA2 Streptococcus pneumoniae GA56113, a genome-scale metabolic model of Streptococcus pneumoniae GA56113: subsystems with one or two reactions

- 2-Hydroxymuconate <=> 4-Oxalocrotonate in the cytosol. 4-oxalocrotonate tautomerase (EC 5.3.2.6), encoded by CN22_RS08340.
Subsystem: Benzoate degradation

- (S)-2-Acetolactate + proton => (R)-Acetoin + Carbon dioxide in the cytosol. acetolactate decarboxylase (EC 4.1.1.5), encoded by CN22_RS09885.
- (R)-Acetoin + Coenzyme A + Nicotinamide adenine dinucleotide <=> Acetaldehyde + Acetyl-CoA + proton + Nicotinamide adenine dinucleotide - reduced in the cytosol. acetoin dehydrogenase complex (EC 2.3.1.190), encoded by CN22_RS08995 and CN22_RS09005 and CN22_RS08990 and CN22_RS09000.
Subsystem: Butanoate metabolism

- acyl carrier protein + Acetyl-CoA <=> Acetyl-ACP + Coenzyme A in the cytosol. Acetyl Coenzyme A Acp Transacylase (EC 2.3.1.38), encoded by CN22_RS05490 and CN22_RS05515.
- acyl carrier protein + Malonyl-CoA <=> Coenzyme A + Malonyl-[acyl-carrier protein] in the cytosol. Malonyl Coenzyme A-Acp Transacylase (EC 2.3.1.85), encoded by CN22_RS05505.
Subsystem: Fatty acid oxidation

- L-ascorbate-6-phosphate + Water => 3-keto-L-gulonate-6-phosphate + proton in the cytosol. L-ascorbate 6-phosphate lactonase (EC 3.1.1.-), encoded by CN22_RS13145.
Subsystem: Ascorbate and aldarate metabolism

- Holocarboxylase (biotin covalent bound to Lys residue of apoC) + ATP + Bicarbonate => ADP + Carboxybiotin-carboxyl-carrier protein + proton + hydrogenphosphate in the cytosol. biotin-carboxyl-carrier-protein:carbon-dioxide ligase (ADP-forming), encoded by CN22_RS05530 and CN22_RS12415 and CN22_RS05520 and unknown gene.
Subsystem: Biotin metabolism

- Fumarate + Menaquinol 8 => Menaquinone 8 + Succinate in the cytosol. fumarate reductase (EC 1.3.99.1), no gene assigned.
- 2-Demethylmenaquinol 8 + Fumarate => 2-Demethylmenaquinone 8 + Succinate in the cytosol. fumarate reductase (EC 1.3.99.1), no gene assigned.
Subsystem: Citric acid cycle

- hydrogenphosphate + Sucrose <=> D-Fructose + D-Glucose 1-phosphate in the cytosol. Glucosyltransferase IV, reversible (EC 2.4.1.-), encoded by CN22_RS12380.
Subsystem: Lipopolysaccharide biosynthesis

- L-Glutamyl-tRNA(Glu) + proton + Nicotinamide adenine dinucleotide phosphate - reduced => L-Glutamate 1-semialdehyde + Nicotinamide adenine dinucleotide phosphate + tRNA (Glu) in the cytosol. glutamyl-tRNA reductase (EC 1.2.1.70), no gene assigned.
- ATP + L-glutamate + tRNA (Glu) => AMP + L-Glutamyl-tRNA(Glu) + Diphosphate in the cytosol. Glutamyl-tRNA synthetase (EC 6.1.1.17), encoded by CN22_RS13425.
Subsystem: tRNA Charging

- Carbon dioxide + Water <=> proton + Bicarbonate in the cytosol. Carboxylic Acid Dissociation (EC 4.2.1.1), encoded by CN22_RS03715.
Subsystem: Miscellaneous

- 2-Oxoglutarate + L-Histidinol phosphate <=> L-glutamate + 3-(Imidazol-4-yl)-2-oxopropyl phosphate in the cytosol. Histidinol-phosphate aminotransferase (EC 2.6.1.9), encoded by 1105116.3.1079_9.peg.
Subsystem: Histidine metabolism

- Water + Isochorismate => 2,3-Dihydro-2,3-dihydroxybenzoate + Pyruvate in the cytosol. isochorismatase (EC 3.3.2.1), encoded by CN22_RS11730.
Subsystem: Biosynthesis of siderophore group nonribosomal peptides

- 2-phosphonatoglycolate(3-) + Water => glycolate + hydrogenphosphate in the cytosol. Phosphoglycolate Phosphatase (EC 3.1.3.18), encoded by CN22_RS04085.
Subsystem: Glyoxylate and dicarboxylate metabolism

- Water + Diphosphate => proton + 2 hydrogenphosphate in the cytosol. Inorganic Diphosphatase (EC 3.6.1.1), encoded by CN22_RS10540.
Subsystem: Oxidative phosphorylation

- ATP + Lipoate <=> lipoyl-AMP(1-) + Diphosphate in the cytosol. RE1944 (EC 2.3.1.65), encoded by CN22_RS08985.
Subsystem: Lipoate metabolism

- 2 proton + 2 superoxide => Hydrogen peroxide + O2 in the cytosol. Superoxide Dismutase (EC 1.15.1.1), encoded by CN22_RS07115.
- Hydrogen peroxide + Reduced thioredoxin => 2 Water + Oxidized thioredoxin in the cytosol. hydrogen peroxide reductase (thioredoxin) (EC 1.11.1.7), encoded by CN22_RS11790.
Subsystem: ROS detoxification

- Water + Peptide-L-methionine + Oxidized thioredoxin <=> Peptide-L-methionine (R)-S-oxide + Reduced thioredoxin in the cytosol. Peptide-methionine thioredoxin-disulfide S-oxidoreductase, encoded by CN22_RS06660 or CN22_RS09735.
Subsystem: Others

- proton + Nicotinamide adenine dinucleotide phosphate - reduced + Oxidized thioredoxin <=> Nicotinamide adenine dinucleotide phosphate + Reduced thioredoxin in the cytosol. Thioredoxin reductase (EC 1.8.1.9), encoded by CN22_RS10180 or CN22_RS10685.
Subsystem: Sulfur metabolism

- formaldehyde + D-xylulose 5-phosphate(2-) <=> glycerone + Glyceraldehyde 3-phosphate in the cytosol. D-Xylulose-5-phosphate:formaldehyde glycolaldehydetransferase, no gene assigned.
Subsystem: Methane metabolism

- ATP + D-glycerate => 3-Phospho-D-glycerate + ADP + proton in the cytosol. ATP:(R)-Glycerate 3-Phosphotransferase Ec:2.7.1.31, encoded by CN22_RS06235 or CN22_RS08920 or CN22_RS14280.
Subsystem: Unassigned